Two-component system - Neisseria meningitidis M01-240149 (serogroup B)
KEGG pathway nmm02020
Organism: Neisseria meningitidis M01-240149 (serogroup B) (Prokaryotes > Bacteria > Betaproteobacteria > Neisseria)
The steps and any description are KEGG's general ones. This genome's genes are matched to them by orthology.
Class: Environmental Information Processing > Signal transduction

Two-component signal transduction systems enable bacteria to sense, respond, and adapt to changes in their environment or in their intracellular state. Each two-component system consists of a sensor protein-histidine kinase (HK) and a response regulator (RR). In the prototypical two-component pathway, the sensor HK phosphorylates its own conserved His residue in response to a signal(s) in the environment. Subsequently, the phosphoryl group of HK is transferred onto a specific Asp residue on the RR. The activated RR can then effect changes in cellular physiology, often by regulating gene expression. Two-component pathways thus often enable cells to sense and respond to stimuli by inducing changes in transcription.

## Interactions and regulation (reference wiring, genes placed by orthology)
- Key: -> activation, -| inhibition, => induced expression, =| repressed expression, --- binding, -+- dissociation, ..> indirect effect, -/- lost interaction, ... state change.
- Nitrate/Nitrite is linked to NMBM01240149_0925 [narX] (relation type not given)
- NMBM01240149_0925 [narX] -> NMBM01240149_0924 [narL] (phosphorylation)
- glnD -> NMBM01240149_0192 [glnB]
- Nitrogen is linked to NMBM01240149_1975 [ntrY] (relation type not given)
- NMBM01240149_1975 [ntrY] -> NMBM01240149_1974 [ntrX] (phosphorylation)
- NMBM01240149_0572 [regA] => petA; NMBM01240149_0130 [CYTB]; NMBM01240149_0131 [CYC1]; ccoN; ccoO

## Genes
- NMBM01240149_1571: protease Do [K04771; EC 3.4.21.107]
- dnaA (NMBM01240149_0289): chromosomal replication initiator protein DnaA [K02313]
- NMBM01240149_1657: hypothetical protein [K08641; EC 3.4.13.22]
- NMBM01240149_0925: sensor histidine kinase [K07673; EC 2.7.13.3]
- NMBM01240149_0924: DNA-binding response regulator, LuxR family [K07684]
- glnD (NMBM01240149_0963): protein-P-II uridylyltransferase [K00990; EC 2.7.7.59]
- NMBM01240149_0192: nitrogen regulatory protein P-II [K04751]
- glnA (NMBM01240149_1725): glutamine synthetase, type I [K01915; EC 6.3.1.2]
- NMBM01240149_1975: sensor histidine kinase [K13598; EC 2.7.13.3]
- NMBM01240149_1974: DNA-binding response regulator, Fis family [K13599]
- NMBM01240149_1866: RNA polymerase sigma-54 factor [K03092]
- NMBM01240149_0572: response regulator, Fis family [K15012]
- petA (NMBM01240149_0129): ubiquinol-cytochrome c reductase, iron-sulfur subunit [K00411; EC 7.1.1.8]
- NMBM01240149_0130: ubiquinol-cytochrome-c reductase, cytochrome b [K00412]
- NMBM01240149_0131: cytochrome C1 family protein [K00413]
- ccoN (NMBM01240149_0463): cytochrome c oxidase, cbb3-type, subunit I [K00404; EC 7.1.1.9]
- ccoO (NMBM01240149_0464): cytochrome c oxidase, cbb3-type, subunit II [K00405]
- NMBM01240149_0451: putative type I secretion outer membrane protein, TolC family [K12340]
- NMBM01240149_0070: capsule polysaccharide export outer membrane protein CtrA [K01991]
- NMBM01240149_0883: protein-tyrosine-phosphatase, low molecular weight [K25307; EC 3.1.3.48]
